oleate biosynthesis III (cyanobacteria) in an organism or community that the file does not name
Subsystem of Fischerella-sp-NIES-3754 (paromita98/RECONSTRUCTION-OF-GENOME-SCALE-METABOLIC-MODEL), a genome-scale metabolic model of an organism or community that the file does not name. It holds 17 reactions and 1 gene.

1. Acyl-CoA:2-acyl-sn-glycerol-3-phosphate O-acyltransferase (rxn06141_c0), EC 2.3.1.51
   Acyl-CoA + 2-Acyl-sn-glycerol 3-phosphate => H+ + CoA + 1,2-diacyl-sn-glycerol 3-phosphate  (cytosol)
   Genes: NZ_AP017305_1_261371_260706

2. 1-tetradecanoyl-sn-glycerol 3-phosphate O-acyltransferase (n-C12:0) (rxn08083_c0), EC 2.3.1.51
   H+ + Dodecanoyl-ACP + 1-dodecanoyl-sn-glycerol 3-phosphate => ACP + 1,2-didodecanoyl-sn-glycerol 3-phosphate  (cytosol)
   Genes: NZ_AP017305_1_261371_260706

3. 1-tetradecanoyl-sn-glycerol 3-phosphate O-acyltransferase (n-C14:0) (rxn08084_c0), EC 2.3.1.51
   H+ + Myristoyl-ACP + 1-tetradecanoyl-sn-glycerol 3-phosphate <=> ACP + 1,2-ditetradecanoyl-sn-glycerol 3-phosphate  (cytosol)
   Genes: NZ_AP017305_1_261371_260706

4. 1-tetradec-7-enoyl-sn-glycerol 3-phosphate O-acyltransferase (n-C14:1) (rxn08085_c0), EC 2.3.1.51
   Tetradecenoyl-ACP + 1-tetradec-7-enoyl-sn-glycerol 3-phosphate => ACP + 1,2-ditetradec-7-enoyl-sn-glycerol 3-phosphate  (cytosol)
   Genes: NZ_AP017305_1_261371_260706

5. 1-hexadecanoyl-sn-glycerol 3-phosphate O-acyltransferase (n-C16:0) (rxn08086_c0), EC 2.3.1.51
   Palmitoyl-ACP + 1-hexadecanoyl-sn-glycerol 3-phosphate => ACP + 1,2-dihexadecanoyl-sn-glycerol 3-phosphate  (cytosol)
   Genes: NZ_AP017305_1_261371_260706

6. 1-hexadec-7-enoyl-sn-glycerol 3-phosphate O-acyltransferase (n-C16:1) (rxn08087_c0), EC 2.3.1.51
   Hexadecenoyl-ACP + 1-hexadec-9-enoyl-sn-glycerol 3-phosphate => ACP + 1,2-dihexadec-9-enoyl-sn-glycerol 3-phosphate  (cytosol)
   Genes: NZ_AP017305_1_261371_260706

7. 1-octadecanoyl-sn-glycerol 3-phosphate O-acyltransferase (n-C18:0) (rxn08088_c0), EC 2.3.1.51
   H+ + Octadecanoyl-ACP + 1-octadecanoyl-sn-glycerol 3-phosphate => ACP + 1,2-dioctadecanoyl-sn-glycerol 3-phosphate  (cytosol)
   Genes: NZ_AP017305_1_261371_260706

8. 1-octadec-7-enoyl-sn-glycerol 3-phosphate O-acyltransferase (n-C18:1) (rxn08089_c0), EC 2.3.1.51
   Octadecenoyl-ACP + 1-octadec-11-enoyl-sn-glycerol 3-phosphate => ACP + 1,2-dioctadec-11-enoyl-sn-glycerol 3-phosphate  (cytosol)
   Genes: NZ_AP017305_1_261371_260706

9. palmitoyl-1-acylglycerol-3-phosphate O-acyltransferase (rxn10211_c0), EC 2.3.1.51
   Palmitoyl-CoA + 1-hexadecanoyl-sn-glycerol 3-phosphate => CoA + 1,2-dihexadecanoyl-sn-glycerol 3-phosphate  (cytosol)
   Genes: NZ_AP017305_1_261371_260706

10. myristoyl-1-acylglycerol-3-phosphate O-acyltransferase (rxn10212_c0), EC 2.3.1.51
   H+ + Myristoyl-CoA + 1-tetradecanoyl-sn-glycerol 3-phosphate => CoA + 1,2-ditetradecanoyl-sn-glycerol 3-phosphate  (cytosol)
   Genes: NZ_AP017305_1_261371_260706

11. stearoyl-1-acylglycerol-3-phosphate O-acyltransferase (rxn10213_c0), EC 2.3.1.51
   H+ + strcoa + 1-octadecanoyl-sn-glycerol 3-phosphate => CoA + 1,2-dioctadecanoyl-sn-glycerol 3-phosphate  (cytosol)
   Genes: NZ_AP017305_1_261371_260706

12. isoheptadecanoyl-1-acylglycerol-3-phosphate O-acyltransferase (rxn10214_c0), EC 2.3.1.51
   fa11coa + 1-isoheptadecanoyl-sn-glycerol 3-phosphate => H+ + CoA + 1,2-diisoheptadecanoyl-sn-glycerol 3-phosphate  (cytosol)
   Genes: NZ_AP017305_1_261371_260706

13. anteisoheptadecanoyl-1-acylglycerol-3-phosphate O-acyltransferase (rxn10215_c0), EC 2.3.1.51
   fa12coa + 1-anteisoheptadecanoyl-sn-glycerol 3-phosphate => H+ + CoA + 1,2-dianteisoheptadecanoyl-sn-glycerol 3-phosphate  (cytosol)
   Genes: NZ_AP017305_1_261371_260706

14. isotetradecanoyl-1-acylglycerol-3-phosphate O-acyltransferase (rxn10216_c0), EC 2.3.1.51
   fa1coa + 1-isotetradecanoyl-sn-glycerol 3-phosphate => H+ + CoA + 1,2-diisotetradecanoyl-sn-glycerol 3-phosphate  (cytosol)
   Genes: NZ_AP017305_1_261371_260706

15. isopentadecanoyl-1-acylglycerol-3-phosphate O-acyltransferase (rxn10217_c0), EC 2.3.1.51
   fa3coa + 1-isopentadecanoyl-sn-glycerol 3-phosphate => H+ + CoA + 1,2-diisopentadecanoyl-sn-glycerol 3-phosphate  (cytosol)
   Genes: NZ_AP017305_1_261371_260706

16. anteisopentadecanoyl-1-acylglycerol-3-phosphate O-acyltransferase (rxn10218_c0), EC 2.3.1.51
   fa4coa + 1-anteisopentadecanoyl-sn-glycerol 3-phosphate => H+ + CoA + 1,2-dianteisopentadecanoyl-sn-glycerol 3-phosphate  (cytosol)
   Genes: NZ_AP017305_1_261371_260706

17. isohexadecanoyl-1-acylglycerol-3-phosphate O-acyltransferase (rxn10219_c0), EC 2.3.1.51
   fa6coa + 1-isohexadecanoyl-sn-glycerol 3-phosphate => H+ + CoA + 1,2-diisohexadecanoyl-sn-glycerol 3-phosphate  (cytosol)
   Genes: NZ_AP017305_1_261371_260706